Pentose phosphate pathway in Sarcina nov ERR1022316
Subsystem of AGORA2 Sarcina nov ERR1022316, a genome-scale metabolic model of Sarcina nov ERR1022316, version 2.01. It holds 16 reactions and 20 genes.

reaction | equation | compartment | EC | gene rule | PMID
Deoxyribokinase | ATP + 2-deoxy-D-ribose -> 2-deoxy-D-ribose 5-phosphate(2-) + ADP + H+ | cytosol | 2.7.1.15 | ERR1022316.contigs.RAST.CDS.139 or ERR1022316.contigs.RAST.CDS.1923 | -
2-Deoxy-D-ribose-5-phosphate acetaldehyde-lyase | 2-deoxy-D-ribose 5-phosphate(2-) <-> Acetaldehyde + Glyceraldehyde 3-phosphate | cytosol | 4.1.2.4 | ERR1022316.contigs.RAST.CDS.2409 | -
Transaldolase | Glyceraldehyde 3-phosphate + Sedoheptulose 7-phosphate <-> D-Erythrose 4-phosphate + D-Fructose 6-phosphate | cytosol | 2.2.1.2 | ERR1022316.contigs.RAST.CDS.3133 or ERR1022316.contigs.RAST.CDS.655 | -
Sedoheptulose 1,7-bisphosphate D-glyceraldehyde-3-phosphate-lyase | Sedoheptulose 1,7-bisphosphate <-> Dihydroxyacetone phosphate + D-Erythrose 4-phosphate | cytosol | 4.1.2.13 | ERR1022316.contigs.RAST.CDS.1170 | -
Transketolase | D-Erythrose 4-phosphate + D-xylulose 5-phosphate(2-) <-> D-Fructose 6-phosphate + Glyceraldehyde 3-phosphate | cytosol | 2.2.1.1 | (ERR1022316.contigs.RAST.CDS.3134 or ERR1022316.contigs.RAST.CDS.657) or ERR1022316.contigs.RAST.CDS.3177 or ERR1022316.contigs.RAST.CDS.3176 | -
Transketolase | alpha-D-Ribose 5-phosphate + D-xylulose 5-phosphate(2-) <-> Glyceraldehyde 3-phosphate + Sedoheptulose 7-phosphate | cytosol | 2.2.1.1 | (ERR1022316.contigs.RAST.CDS.3134 or ERR1022316.contigs.RAST.CDS.657) or ERR1022316.contigs.RAST.CDS.3177 or ERR1022316.contigs.RAST.CDS.3176 | -
ATPSedoheptulose 7-phosphate 1-phosphotransferase | ATP + Sedoheptulose 7-phosphate -> ADP + H+ + Sedoheptulose 1,7-bisphosphate | cytosol | 2.7.1.11 | ERR1022316.contigs.RAST.CDS.3110 or ERR1022316.contigs.RAST.CDS.3209 | -
2-Deoxy-D-Ribose 1-Phosphate 1, 5-Phosphomutase Ec:5.4.2.7 | 2-Deoxy-D-ribose 1-phosphate <-> 2-deoxy-D-ribose 5-phosphate(2-) | cytosol | 5.4.2.7 | ERR1022316.contigs.RAST.CDS.1705 | -
Phosphopentomutase | alpha-D-Ribose 1-phosphate <-> alpha-D-Ribose 5-phosphate | cytosol | 5.4.2.-, 5.4.2.2, 5.4.2.7 | ERR1022316.contigs.RAST.CDS.1705 | -
Phosphoribosylpyrophosphate Synthetase | ATP + alpha-D-Ribose 5-phosphate <-> AMP + H+ + 5-Phospho-alpha-D-ribose 1-diphosphate | cytosol | 2.7.6.1 | ERR1022316.contigs.RAST.CDS.2579 or ERR1022316.contigs.RAST.CDS.1312 | -
Ribose-5-Phosphate Isomerase | alpha-D-Ribose 5-phosphate <-> D-ribulose 5-phosphate(2-) | cytosol | 5.3.1.6 | ERR1022316.contigs.RAST.CDS.3337 or ERR1022316.contigs.RAST.CDS.2452 | -
Ribulose 5-Phosphate 3-Epimerase | D-ribulose 5-phosphate(2-) <-> D-xylulose 5-phosphate(2-) | cytosol | 5.1.3.1 | ERR1022316.contigs.RAST.CDS.3602 | -
Ribokinase | ATP + D-ribose -> ADP + H+ + alpha-D-Ribose 5-phosphate | cytosol | 2.7.1.15 | ERR1022316.contigs.RAST.CDS.1923 or ERR1022316.contigs.RAST.CDS.139 | -
D-Ribulokinase | ATP + D-ribulose -> ADP + H+ + D-ribulose 5-phosphate(2-) | cytosol | 2.7.1.47 | ERR1022316.contigs.RAST.CDS.656 | -
L-ribulokinase (L-ribulose) | ATP + L-Ribulose -> ADP + H+ + L-Ribulose 5-phosphate | cytosol | 2.7.1.16 | ERR1022316.contigs.RAST.CDS.656 | -
Xylulokinase | ATP + D-xylulose -> ADP + H+ + D-xylulose 5-phosphate(2-) | cytosol | 2.7.1.17 | ERR1022316.contigs.RAST.CDS.3131 | -